One subsystem of bin76.mdl (vicru93/Community-scale-metabolic-modelling-in-AD), a genome-scale metabolic model of an organism or community that the file does not name: 4 reactions and 3 genes.
The model file names no subsystems; reactions are grouped by the subsystem or pathway that their identifiers have in BiGG, VMH, KEGG or MetaCyc, so a group may be only a fragment of its pathway.

- (R)-3-hydroxy-cis-dodec-5-enoyl-[acyl-carrier protein] <-> H2O + trans-3-cis-5-dodecenoyl-[acyl-carrier protein] in the cytosol. 3-hydroxyacyl-[acyl-carrier-protein] dehydratase (n-C12:1) (EC 4.2.1.61), encoded by bin76.fa_assembly.RAST.CDS.803.
- R-3-Hydroxyoctadecanoyl-acyl-carrierprotein- <-> H2O + trans-octadec-2-enoyl-[acyl-carrier protein] in the cytosol. 3-hydroxyacyl-[acyl-carrier-protein] dehydratase (n-C18:0) (EC 4.2.1.61), encoded by bin76.fa_assembly.RAST.CDS.803.
- NADH + H+ + trans-octadec-2-enoyl-[acyl-carrier protein] <-> NAD + Octadecanoyl-ACP in the cytosol. enoyl-[acyl-carrier-protein] reductase (NADH) (n-C18:0) (EC 1.3.1.9), encoded by bin76.fa_assembly.RAST.CDS.1539_mRNA and bin76.fa_assembly.RAST.CDS.1539.
- (R)-3-hydroxy-cis-myristol-7-eoyl-[acyl-carrier protein] <-> H2O + trans-3-cis-7-myristoleoyl-[acyl-carrier protein] in the cytosol. 3-hydroxyacyl-[acyl-carrier-protein] dehydratase (n-C14:1) (EC 4.2.1.61), encoded by bin76.fa_assembly.RAST.CDS.803.

Genes: bin76.fa_assembly.RAST.CDS.803, bin76.fa_assembly.RAST.CDS.1539_mRNA, bin76.fa_assembly.RAST.CDS.1539

Subsystem: Cell Envelope Biosynthesis